A KEGG organism pathway
Organism: Colwellia sp. Arc7-635 (Prokaryotes > Bacteria > other Gammaproteobacteria > Colwellia)
The steps and any description are KEGG's general ones. This genome's genes are matched to them by orthology.

Interactions and regulation (reference wiring, genes placed by orthology)
Key: -> activation, -| inhibition, => induced expression, =| repressed expression, --- binding, -+- dissociation, ..> indirect effect, -/- lost interaction, ... state change.
ptsP -> EKO29_18565 [ptsO] (phosphorylation)
EKO29_18565 [ptsO] -> ptsN (phosphorylation)
Nitrogen is linked to ptsN (relation type not given)

Genes
ptsP (EKO29_15560): phosphoenolpyruvate-protein phosphotransferase PtsP [K08484; EC 2.7.3.9]
EKO29_18565: HPr family phosphocarrier protein [K08485]
ptsN (EKO29_18555): PTS IIA-like nitrogen-regulatory protein PtsN [K02806; EC 2.7.1.-]

Name of this pathway: Phosphotransferase system (PTS) - Colwellia sp. Arc7-635
KEGG pathway cov02060
Class: Environmental Information Processing > Membrane transport
